Model Exported from COBRA Toolbox (emilpaulitz/PCM): Cysteine and methionine metabolism
Organism: an organism or community that the file does not name
24 reactions and 25 genes.

1. ATP:L-aspartate 4-phosphotransferase, EC 2.7.2.4
   Adenosine 5-triphosphate + Aspartate → Adenosine 5-diphosphate + Aspartyl-4-phosphate  (chloroplast)
   Genes: ATZin9_1G37800 or ATZin9_3G11120 or ATZin9_5G21120

2. L-Aspartate-4-semialdehyde:NADP+ oxidoreductase (phosphorylating), EC 1.2.1.11
   NADP+ + Orthophosphate + Aspartate 4-semialdehyde ⇌ NADPH + H+, proton + Aspartyl-4-phosphate  (chloroplast)

3. L-Cysteine:2-oxoglutarate aminotransferase, EC 2.6.1.1
   alpha-Ketoglutarate, 2-Oxoglutarate + H+, proton + Cysteine ⇌ Glutamate + Mercaptopyruvate  (chloroplast)
   Genes: ATZin9_2G23190 or ATZin9_4G39400

4. 3-Phosphoserine:2-oxoglutarate aminotransferase, EC 2.6.1.52
   alpha-Ketoglutarate, 2-Oxoglutarate + O-Phosphoserine ⇌ Glutamate + 3-Phosphohydroxypyruvate  (chloroplast)
   Genes: ATZin9_2G18930 or ATZin9_4G42990

5. 3-Phospho-D-glycerate:NAD+ 2-oxidoreductase, EC 1.1.1.95
   NAD+ + 3-Phosphoglycerate ⇌ NADH + H+, proton + 3-Phosphohydroxypyruvate  (chloroplast)
   Genes: ATZin9_1G26370 or ATZin9_3G28720 or ATZin9_4G41580

6. L-Homoserine:NAD+ oxidoreductase, EC 1.1.1.3
   NAD+ + Homoserine ⇌ NADH + H+, proton + Aspartate 4-semialdehyde  (chloroplast)
   Genes: ATZin9_1G37800

7. L-homoserine:NADP+ oxidoreductase, EC 1.1.1.3
   NADP+ + Homoserine ⇌ NADPH + H+, proton + Aspartate 4-semialdehyde  (chloroplast)
   Genes: ATZin9_1G37800

8. O-phospho-L-serine:hydrogen-sulfide 2-amino-2-carboxyethyltransferase, EC 2.5.1.47
   H+, proton + Hydrosulfide + O-Phosphoserine → Orthophosphate + Cysteine  (chloroplast)
   Genes: ATZin9_2G43820

9. CTH synthase, EC 2.5.1.48
   Cysteine + O-Phosphohomoserine → Orthophosphate + Cystathionine  (chloroplast)
   Genes: ATZin9_3G10150

10. O-succinyl-L-homoserine succinate-lyase (adding cysteine), EC 2.5.1.48
   Cysteine + O-Succinyl-L-homoserine ⇌ Cystathionine + Succinate  (chloroplast)
   Note: Imported from aragem model, gpr from Uniprot

11. L-serine hydro-lyase (adding homocysteine; L-cystathionine-forming), EC 4.2.1.22
   Serine + Homocysteine ⇌ H2O, water + Cystathionine  (chloroplast)
   Genes: GRMZM2G569855_T02.CDS or GRMZM2G155323_T02.CDS or GRMZM2G082185_T01.CDS or GRMZM2G569855_T01.CDS or GRMZM2G155323_T01.CDS
   Note: Evidence and GPR from Uniprot or BRENDA

12. D-cysteine sulfide-lyase (deaminating; pyruvate-forming), EC 4.4.1.15
   H2O, water + D-Cysteine → Ammonia + Pyruvate + H+, proton + Hydrosulfide  (chloroplast)
   Note: Imported from aragem model, gpr from Uniprot

13. O4-succinyl-L-homoserine:hydrogen sulfide S-(3-amino-3-carboxypropyl)transferase;, EC 2.5.1.48
   H+, proton + Hydrosulfide + O-Succinyl-L-homoserine → Homocysteine + Succinate  (chloroplast)
   Note: Imported from aragem model, gpr from Uniprot

14. 5-Methyltetrahydropteroyltri-L-glutamate:L-homocysteine S-methyltransferase, EC 2.1.1.14
   Homocysteine + 5-Methyltetrahydropteroyltri-L-glutamate → L-Methionine + Tetrahydropteroyltri-L-glutamate  (chloroplast)
   Genes: ATZin9_5G28390

15. ATP:L-methionine S-adenosyltransferase, EC 2.5.1.6
   H2O, water + Adenosine 5-triphosphate + L-Methionine → Orthophosphate + Diphosphate, Pyrophosphate + S-Adenosylmethionine  (chloroplast)
   Genes: GRMZM2G120302_T02.CDS or GRMZM2G120302_T01.CDS
   Note: Evidence and GPR from Uniprot or BRENDA

16. succinyl-CoA:L-homoserine O-succinyltransferase, EC 2.3.1.46
   H+, proton + Homoserine + Succinyl-CoA ⇌ CoA + O-Succinyl-L-homoserine  (chloroplast)
   Genes: unknown gene

17. O-succinyl-L-homoserine succinate-lyase (deaminating; 2-oxobutanoate-forming), EC 2.5.1.48
   H2O, water + O-Succinyl-L-homoserine → Ammonia + 2-Oxobutanoate + Succinate  (chloroplast)
   Note: Imported from aragem model, gpr from Uniprot

18. O3-acetyl-L-serine:hydrogen-sulfide 2-amino-2-carboxyethyltransferase;, EC 2.5.1.47
   Hydrosulfide + O-Acetyl-L-serine → Acetate + Cysteine  (chloroplast)
   Genes: ATZin9_2G43820

19. cysteine racemase, EC 5.1.1.10
   Cysteine → D-Cysteine  (chloroplast)
   Genes: unknown gene
   Note: Evidence and GPR from Uniprot or BRENDA

20. S-adenosyl-L-homocysteine hydrolase, EC 3.13.2.1
   H2O, water + Adenosylhomocysteine → Homocysteine + Adenosine  (chloroplast)
   Genes: Potri.001G320500 or Potri.017G059400
   Note: Evidence and GPR from Uniprot or BRENDA

21. 3-mercaptopyruvate:sulfide sulfurtransferase, EC 2.8.1.2
   Mercaptopyruvate + Thioredoxin → Pyruvate + 2 H+, proton + Hydrosulfide + Thioredoxin disulfide  (chloroplast)
   Note: Evidence and GPR from Uniprot or BRENDA

22. H-Ser kinase, EC 2.7.1.39
   Adenosine 5-triphosphate + Homoserine → Adenosine 5-diphosphate + H+, proton + O-Phosphohomoserine  (chloroplast)
   Genes: ATZin9_2G18590

23. O-acetyl-L-serine:thiosulfate 2-amino-2-carboxyethyltransferase, EC 2.5.1.144
   O-Acetyl-L-serine + Thiosulfate → Acetate + H+, proton + S-Sulfo-L-cysteine  (chloroplast)
   Genes: At3g03630
   Note: Imported from aragem model, gpr from Uniprot

24. L-serine hydro-lyase, EC 4.3.1.17
   Serine → H2O, water + Dehydroalanine  (chloroplast)
   Genes: P25306
   Note: Evidence and GPR from Uniprot or BRENDA